Pathway: Metabolic pathways - Halobacillus shinanisalinarum (part 5 of 8)
KEGG pathway hshi01100
Organism: Halobacillus shinanisalinarum (Prokaryotes > Bacteria > Bacilli > Halobacillus)
Projected from a reference pathway through KEGG orthologs, so not all of it need apply to this organism.

[Further reactions]
(3R)-3-Hydroxydecanoyl-[acyl-carrier protein] <=> trans-Dec-2-enoyl-[acp]. (3R)-3-Hydroxydecanoyl-[acyl-carrier protein] <=> trans-Dec-2-enoyl-[acp] + H2O (R04535, EC 4.2.1.59). Catalysed by 3-hydroxyacyl-[acyl-carrier-protein] dehydratase: fabZ.
trans-Dec-2-enoyl-[acp] <=> Decanoyl-[acp]. Decanoyl-[acp] + NAD+ <=> trans-Dec-2-enoyl-[acp] + NADH + H+ (R04961, EC 1.3.1.9). Catalysed by enoyl-[acyl-carrier protein] reductase I: fabI; enoyl-[acyl-carrier protein] reductase II: MUO14_18560.
trans-Dec-2-enoyl-[acp] <=> Decanoyl-[acp]. Decanoyl-[acp] + NADP+ <=> trans-Dec-2-enoyl-[acp] + NADPH + H+ (R04962, EC 1.3.1.10). Catalysed by enoyl-[acyl-carrier protein] reductase I: fabI.
3-Oxododecanoyl-[acp] <=> (3R)-3-Hydroxydodecanoyl-[acyl-carrier protein]. (3R)-3-Hydroxydodecanoyl-[acyl-carrier protein] + NADP+ <=> 3-Oxododecanoyl-[acp] + NADPH + H+ (R04964, EC 1.1.1.100). Catalysed by 3-oxoacyl-[acyl-carrier protein] reductase: MUO14_03970, MUO14_06065, fabG, MUO14_15555, MUO14_16805, MUO14_17640, MUO14_23365.
(3R)-3-Hydroxydodecanoyl-[acyl-carrier protein] <=> trans-Dodec-2-enoyl-[acp]. (3R)-3-Hydroxydodecanoyl-[acyl-carrier protein] <=> trans-Dodec-2-enoyl-[acp] + H2O (R04965, EC 4.2.1.59). Catalysed by 3-hydroxyacyl-[acyl-carrier-protein] dehydratase: fabZ.
trans-Dodec-2-enoyl-[acp] <=> Dodecanoyl-[acyl-carrier protein]. Dodecanoyl-[acyl-carrier protein] + NAD+ <=> trans-Dodec-2-enoyl-[acp] + NADH + H+ (R04724, EC 1.3.1.9). Catalysed by enoyl-[acyl-carrier protein] reductase I: fabI; enoyl-[acyl-carrier protein] reductase II: MUO14_18560.
trans-Dodec-2-enoyl-[acp] <=> Dodecanoyl-[acyl-carrier protein]. Dodecanoyl-[acyl-carrier protein] + NADP+ <=> trans-Dodec-2-enoyl-[acp] + NADPH + H+ (R04725, EC 1.3.1.10). Catalysed by enoyl-[acyl-carrier protein] reductase I: fabI.
3-Oxotetradecanoyl-[acp] <=> (3R)-3-Hydroxytetradecanoyl-[acyl-carrier protein]. (3R)-3-Hydroxytetradecanoyl-[acyl-carrier protein] + NADP+ <=> 3-Oxotetradecanoyl-[acp] + NADPH + H+ (R04566, EC 1.1.1.100). Catalysed by 3-oxoacyl-[acyl-carrier protein] reductase: MUO14_03970, MUO14_06065, fabG, MUO14_15555, MUO14_16805, MUO14_17640, MUO14_23365.
(3R)-3-Hydroxytetradecanoyl-[acyl-carrier protein] <=> trans-Tetradec-2-enoyl-[acp]. (3R)-3-Hydroxytetradecanoyl-[acyl-carrier protein] <=> trans-Tetradec-2-enoyl-[acp] + H2O (R04568, EC 4.2.1.59). Catalysed by 3-hydroxyacyl-[acyl-carrier-protein] dehydratase: fabZ.
trans-Tetradec-2-enoyl-[acp] <=> Tetradecanoyl-[acp]. Tetradecanoyl-[acp] + NAD+ <=> trans-Tetradec-2-enoyl-[acp] + NADH + H+ (R04966, EC 1.3.1.9). Catalysed by enoyl-[acyl-carrier protein] reductase I: fabI; enoyl-[acyl-carrier protein] reductase II: MUO14_18560.
trans-Tetradec-2-enoyl-[acp] <=> Tetradecanoyl-[acp]. Tetradecanoyl-[acp] + NADP+ <=> trans-Tetradec-2-enoyl-[acp] + NADPH + H+ (R04967, EC 1.3.1.10). Catalysed by enoyl-[acyl-carrier protein] reductase I: fabI.
3-Oxohexadecanoyl-[acp] <=> (3R)-3-Hydroxypalmitoyl-[acyl-carrier protein]. (3R)-3-Hydroxypalmitoyl-[acyl-carrier protein] + NADP+ <=> 3-Oxohexadecanoyl-[acp] + NADPH + H+ (R04543, EC 1.1.1.100). Catalysed by 3-oxoacyl-[acyl-carrier protein] reductase: MUO14_03970, MUO14_06065, fabG, MUO14_15555, MUO14_16805, MUO14_17640, MUO14_23365.
(3R)-3-Hydroxypalmitoyl-[acyl-carrier protein] <=> trans-Hexadec-2-enoyl-[acp]. (3R)-3-Hydroxypalmitoyl-[acyl-carrier protein] <=> trans-Hexadec-2-enoyl-[acp] + H2O (R04544, EC 4.2.1.59). Catalysed by 3-hydroxyacyl-[acyl-carrier-protein] dehydratase: fabZ.
trans-Hexadec-2-enoyl-[acp] <=> Hexadecanoyl-[acp]. Hexadecanoyl-[acp] + NAD+ <=> trans-Hexadec-2-enoyl-[acp] + NADH + H+ (R04969, EC 1.3.1.9). Catalysed by enoyl-[acyl-carrier protein] reductase I: fabI; enoyl-[acyl-carrier protein] reductase II: MUO14_18560.
trans-Hexadec-2-enoyl-[acp] <=> Hexadecanoyl-[acp]. Hexadecanoyl-[acp] + NADP+ <=> trans-Hexadec-2-enoyl-[acp] + NADPH + H+ (R04970, EC 1.3.1.10). Catalysed by enoyl-[acyl-carrier protein] reductase I: fabI.
3-Hydroxypropionyl-CoA <=> Propenoyl-CoA. 3-Hydroxypropionyl-CoA <=> Propenoyl-CoA + H2O (R03045, EC 4.2.1.116, 4.2.1.17). Catalysed by enoyl-CoA hydratase: MUO14_18605; 3-hydroxypropionyl-coenzyme A dehydratase: MUO14_22705.
Propenoyl-CoA <=> Propanoyl-CoA. Propanoyl-CoA + NADP+ <=> Propenoyl-CoA + NADPH + H+ (R00919, EC 1.3.1.-). Catalysed by acrylyl-CoA reductase (NADPH): MUO14_18930.
Propanoyl-CoA <=> (S)-Methylmalonyl-CoA. ATP + Propanoyl-CoA + HCO3- <=> ADP + Orthophosphate + (S)-Methylmalonyl-CoA (R01859, EC 6.4.1.3). Catalysed by propionyl-CoA carboxylase beta subunit: MUO14_01310.
(S)-Methylmalonyl-CoA <=> (R)-Methylmalonyl-CoA. (R)-Methylmalonyl-CoA <=> (S)-Methylmalonyl-CoA (R02765, EC 5.1.99.1). Catalysed by methylmalonyl-CoA/ethylmalonyl-CoA epimerase: MUO14_10475.
(R)-Methylmalonyl-CoA <=> Succinyl-CoA (R00833, EC 5.4.99.2). Catalysed by methylmalonyl-CoA mutase, N-terminal domain: MUO14_01320.
trans,trans-Farnesyl diphosphate <=> Presqualene diphosphate. 2 trans,trans-Farnesyl diphosphate <=> Diphosphate + Presqualene diphosphate (R00702, EC 2.5.1.21). Catalysed by farnesyl-diphosphate farnesyltransferase: MUO14_20080.
Presqualene diphosphate <=> Squalene. Presqualene diphosphate + NADPH + H+ <=> Diphosphate + Squalene + NADP+ (R02872, EC 2.5.1.21). Catalysed by farnesyl-diphosphate farnesyltransferase: MUO14_20080.
Catechol <=> 2-Hydroxymuconate semialdehyde. Catechol + Oxygen <=> 2-Hydroxymuconate semialdehyde (R00816, EC 1.13.11.2). Catalysed by catechol 2,3-dioxygenase: MUO14_15880.
2-Hydroxymuconate <=> gamma-Oxalocrotonate (R03966, EC 5.3.2.6). Catalysed by 4-oxalocrotonate tautomerase: MUO14_08760.
4-Methylcatechol <=> 2-Hydroxy-5-methyl-cis,cis-muconic semialdehyde. 4-Methylcatechol + Oxygen <=> 2-Hydroxy-5-methyl-cis,cis-muconic semialdehyde (R05295, EC 1.13.11.2). Catalysed by catechol 2,3-dioxygenase: MUO14_15880.
2-Hydroxy-5-methyl-cis,cis-muconate <=> 2-Oxo-5-methyl-cis-muconate (R05389, EC 5.3.2.6). Catalysed by 4-oxalocrotonate tautomerase: MUO14_08760.
3-Oxo-OPC8-CoA <=> OPC6-CoA. OPC6-CoA + Acetyl-CoA <=> CoA + 3-Oxo-OPC8-CoA (R07891, EC 2.3.1.16). Catalysed by acetyl-CoA acyltransferase: MUO14_04760.
3-Oxo-OPC6-CoA <=> OPC4-CoA. OPC4-CoA + Acetyl-CoA <=> CoA + 3-Oxo-OPC6-CoA (R07895, EC 2.3.1.16). Catalysed by acetyl-CoA acyltransferase: MUO14_04760.
3-Oxo-OPC4-CoA <=> (+)-7-Isojasmonic acid CoA. (+)-7-Isojasmonic acid CoA + Acetyl-CoA <=> CoA + 3-Oxo-OPC4-CoA (R07899, EC 2.3.1.16). Catalysed by acetyl-CoA acyltransferase: MUO14_04760.
(2S)-Ethylmalonyl-CoA <=> (2R)-Ethylmalonyl-CoA (R09979, EC 5.1.99.1). Catalysed by methylmalonyl-CoA/ethylmalonyl-CoA epimerase: MUO14_10475.
2-Oxoglutarate <=> L-Glutamate. L-Glutamate + NADP+ + H2O <=> 2-Oxoglutarate + Ammonia + NADPH + H+ (R00248, EC 1.4.1.13, 1.4.1.3). Catalysed by glutamate dehydrogenase (NAD(P)+): MUO14_15180, MUO14_18500; glutamate synthase (NADPH) small chain: MUO14_07200.
5'-Methylthioadenosine <=> 5-Methylthio-D-ribose. 5'-Methylthioadenosine + H2O <=> Adenine + 5-Methylthio-D-ribose (R01401, EC 3.2.2.9). Catalysed by adenosylhomocysteine nucleosidase: mtnN, MUO14_16890.
5'-Methylthioadenosine <=> S-Methyl-5-thio-D-ribose 1-phosphate. 5'-Methylthioadenosine + Orthophosphate <=> Adenine + S-Methyl-5-thio-D-ribose 1-phosphate (R01402, EC 2.4.2.28). Catalysed by purine-nucleoside/S-methyl-5'-thioadenosine phosphorylase / adenosine deaminase: pgeF.
Hydroxypyruvate <=> D-Glycerate. D-Glycerate + NAD+ <=> Hydroxypyruvate + NADH + H+ (R01388, EC 1.1.1.26). Catalysed by glyoxylate reductase: MUO14_04550.
D-Glycerate <=> 2-Phospho-D-glycerate. D-Glycerate + ATP <=> 2-Phospho-D-glycerate + ADP (R08572, EC 2.7.1.165). Catalysed by glycerate 2-kinase: MUO14_18670.
2-Phosphoglycolate <=> Glycolate. 2-Phosphoglycolate + H2O <=> Glycolate + Orthophosphate (R01334, EC 3.1.3.18). Catalysed by phosphoglycolate phosphatase: MUO14_17730.
Glycolate + Oxygen <=> Glyoxylate + Hydrogen peroxide (R00475, EC 1.1.3.15). Catalysed by glycolate dehydrogenase FAD-linked subunit: MUO14_18220, MUO14_21335; glycolate dehydrogenase FAD-binding subunit: MUO14_21325; glycolate dehydrogenase iron-sulfur subunit: MUO14_18225, MUO14_21330.
Uridine <=> alpha-D-Ribose 1-phosphate. Uridine + Orthophosphate <=> Uracil + alpha-D-Ribose 1-phosphate (R01876, EC 2.4.2.2). Catalysed by pyrimidine-nucleoside phosphorylase: MUO14_01160.
2-Methoxy-6-all-trans-polyprenyl-1,4-benzoquinol <=> 5-Methoxy-2-methyl-3-(all-trans-polyprenyl)benzene-1,4-diol. S-Adenosyl-L-methionine + 2-Methoxy-6-all-trans-polyprenyl-1,4-benzoquinol <=> S-Adenosyl-L-homocysteine + 5-Methoxy-2-methyl-3-(all-trans-polyprenyl)benzene-1,4-diol (R09737, EC 2.1.1.201). Catalysed by demethylmenaquinone methyltransferase / 2-methoxy-6-polyprenyl-1,4-benzoquinol methylase: MUO14_00815.
Xylitol <=> D-Xylulose. Xylitol + NAD+ <=> D-Xylulose + NADH + H+ (R01896, EC 1.1.1.14). Catalysed by L-iditol 2-dehydrogenase: MUO14_06950, MUO14_06960.
D-Xylulose <=> D-Xylulose 5-phosphate. ATP + D-Xylulose <=> ADP + D-Xylulose 5-phosphate (R01639, EC 2.7.1.17). Catalysed by xylulokinase: xylB (MUO14_15045).
Glycine <=> Iminoglycine. Glycine + Oxygen <=> Iminoglycine + Hydrogen peroxide (R07463, EC 1.4.3.19). Catalysed by glycine oxidase: thiO (MUO14_15265).
D-Fructose 6-phosphate <=> D-Mannose 6-phosphate. D-Mannose 6-phosphate <=> D-Fructose 6-phosphate (R00772, EC 5.3.1.8). Catalysed by mannose-6-phosphate isomerase: manA (MUO14_06425).
Glycine <=> 5-Aminolevulinate. Succinyl-CoA + Glycine <=> 5-Aminolevulinate + CoA + CO2 (R00830, EC 2.3.1.37). Catalysed by 5-aminolevulinate synthase: hemA (MUO14_17515).
Anthraniloyl-CoA <=> 2-Methylquinolin-4-ol. Anthraniloyl-CoA + 2 Malonyl-CoA <=> 2-Methylquinolin-4-ol + 3 CO2 + 3 CoA (R12049, EC 2.3.1.-). Catalysed by acyl carrier protein: acpP (MUO14_22875).
Indoleglycerol phosphate <=> Indole. Indoleglycerol phosphate <=> Indole + D-Glyceraldehyde 3-phosphate (R02340, EC 4.2.1.20). Catalysed by tryptophan synthase beta chain: trpB (MUO14_19295).
Acetate <=> Acetyl-CoA. ATP + Acetate + CoA <=> AMP + Diphosphate + Acetyl-CoA (R00235, EC 6.2.1.1). Catalysed by acetyl-CoA synthetase: MUO14_00175, acsA (MUO14_11930), acsA (MUO14_14250), MUO14_19120.
5,10-Methylenetetrahydrofolate <=> 5-Methyltetrahydrofolate. 5-Methyltetrahydrofolate + NAD+ <=> 5,10-Methylenetetrahydrofolate + NADH + H+ (R07168, EC 1.5.1.54). Catalysed by methionine synthase / methylenetetrahydrofolate reductase (NADH): MUO14_02710.
D-Galactonate <=> 2-Dehydro-3-deoxy-D-galactonate. D-Galactonate <=> 2-Dehydro-3-deoxy-D-galactonate + H2O (R03033, EC 4.2.1.6). Catalysed by galactonate dehydratase: dgoD (MUO14_06245).
Thiamin monophosphate <=> Thiamine. Thiamin monophosphate + H2O <=> Thiamine + Orthophosphate (R02135, EC 3.1.3.1, 3.1.3.100). Catalysed by alkaline phosphatase: MUO14_11145; ribosome biogenesis GTPase / thiamine phosphate phosphatase: rsgA (MUO14_21595), rsgA (MUO14_22790).
Thiamine <=> Thiamin diphosphate. ATP + Thiamine <=> AMP + Thiamin diphosphate (R00619, EC 2.7.6.2). Catalysed by thiamine pyrophosphokinase: MUO14_22800.
UDP-N-acetyl-alpha-D-glucosamine <=> UDP-2-acetamido-4-dehydro-2,6-dideoxyglucose. UDP-N-acetyl-alpha-D-glucosamine <=> UDP-2-acetamido-4-dehydro-2,6-dideoxyglucose + H2O (R10266, EC 4.2.1.135). Catalysed by UDP-N-acetylglucosamine 4,6-dehydratase: MUO14_09115.
2-trans,6-trans-Farnesal <=> Farnesoic acid. 2-trans,6-trans-Farnesal + NAD+ + H2O <=> Farnesoic acid + NADH + H+ (R08146, EC 1.2.1.3). Catalysed by aldehyde dehydrogenase (NAD+): MUO14_01250, MUO14_07530, MUO14_08815, MUO14_16755, MUO14_17645, MUO14_18615.
3-Ureidopropionate <=> beta-Alanine. 3-Ureidopropionate + H2O <=> beta-Alanine + CO2 + Ammonia (R00905, EC 3.5.1.6). Catalysed by beta-ureidopropionase / N-carbamoyl-L-amino-acid hydrolase: MUO14_09640.
(R)-3-Ureidoisobutyrate <=> (R)-3-Amino-2-methylpropanoate. (R)-3-Ureidoisobutyrate + H2O <=> (R)-3-Amino-2-methylpropanoate + CO2 + Ammonia (R04666, EC 3.5.1.6). Catalysed by beta-ureidopropionase / N-carbamoyl-L-amino-acid hydrolase: MUO14_09640.
L-Threonine <=> 2-Oxobutanoate. L-Threonine <=> 2-Oxobutanoate + Ammonia (R00996, EC 4.3.1.19). Catalysed by threonine dehydratase: ilvA (MUO14_21425).
7,8-Dihydroneopterin 3'-triphosphate <=> 6-Pyruvoyltetrahydropterin. 7,8-Dihydroneopterin 3'-triphosphate <=> 6-Pyruvoyltetrahydropterin + Triphosphate (R04286, EC 4.2.3.12). Catalysed by 6-pyruvoyltetrahydropterin/6-carboxytetrahydropterin synthase: queD.
Ammonia <=> L-Glutamine. ATP + L-Glutamate + Ammonia <=> ADP + Orthophosphate + L-Glutamine (R00253, EC 6.3.1.2). Catalysed by glutamine synthetase: glnA (MUO14_18905), glnA (MUO14_23915).
Chorismate <=> Anthranilate. Chorismate + Ammonia <=> Anthranilate + Pyruvate + H2O (R00985, EC 4.1.3.27). Catalysed by anthranilate synthase component I: trpE (MUO14_19275).
Chorismate <=> Anthranilate. Chorismate + L-Glutamine <=> Anthranilate + Pyruvate + L-Glutamate (R00986, EC 4.1.3.27). Catalysed by anthranilate synthase component I: trpE.
Anthranilate <=> N-(5-Phospho-D-ribosyl)anthranilate. N-(5-Phospho-D-ribosyl)anthranilate + Diphosphate <=> Anthranilate + 5-Phospho-alpha-D-ribose 1-diphosphate (R01073, EC 2.4.2.18). Catalysed by anthranilate phosphoribosyltransferase: trpD (MUO14_19280).
N-(5-Phospho-D-ribosyl)anthranilate <=> 1-(2-Carboxyphenylamino)-1-deoxy-D-ribulose 5-phosphate (R03509, EC 5.3.1.24). Catalysed by phosphoribosylanthranilate isomerase: MUO14_19290.
1-(2-Carboxyphenylamino)-1-deoxy-D-ribulose 5-phosphate <=> Indoleglycerol phosphate. 1-(2-Carboxyphenylamino)-1-deoxy-D-ribulose 5-phosphate <=> Indoleglycerol phosphate + CO2 + H2O (R03508, EC 4.1.1.48). Catalysed by indole-3-glycerol phosphate synthase: trpC (MUO14_19285).
Indoleglycerol phosphate <=> L-Tryptophan. L-Serine + Indoleglycerol phosphate <=> L-Tryptophan + D-Glyceraldehyde 3-phosphate + H2O (R02722, EC 4.2.1.20). Catalysed by tryptophan synthase beta chain: trpB.
(2R)-O-Phospho-3-sulfolactate <=> (2R)-3-Sulfolactate. (2R)-O-Phospho-3-sulfolactate + H2O <=> (2R)-3-Sulfolactate + Orthophosphate (R05789, EC 3.1.3.71). Catalysed by 2-phosphosulfolactate phosphatase: MUO14_18885.
(2R)-3-Sulfolactate <=> 3-Sulfopyruvate. (2R)-3-Sulfolactate + NAD+ <=> 3-Sulfopyruvate + NADH + H+ (R07136, EC 1.1.1.37). Catalysed by malate dehydrogenase: mdh.
L-Arginine <=> L-Ornithine + Urea. L-Arginine + H2O <=> L-Ornithine + Urea (R00551, EC 3.5.3.1). Catalysed by arginase: rocF (MUO14_13415).
D-Mannonate <=> 2-Dehydro-3-deoxy-D-gluconate. D-Mannonate <=> 2-Dehydro-3-deoxy-D-gluconate + H2O (R05606, EC 4.2.1.8). Catalysed by mannonate dehydratase: uxuA (MUO14_07095).
Propanoyl-CoA <=> Propenoyl-CoA. Electron-transferring flavoprotein + Propanoyl-CoA <=> Reduced electron-transferring flavoprotein + Propenoyl-CoA (R04432, EC 1.3.8.1). Catalysed by butyryl-CoA dehydrogenase: MUO14_08685.
3-Oxopropanoate <=> Acetyl-CoA. 3-Oxopropanoate + CoA + NAD+ <=> Acetyl-CoA + CO2 + NADH + H+ (R00705, EC 1.2.1.18, 1.2.1.27). Catalysed by malonate-semialdehyde dehydrogenase (acetylating) / methylmalonate-semialdehyde dehydrogenase: MUO14_06730, MUO14_23605.
3-Oxopropanoate <=> Acetyl-CoA. 3-Oxopropanoate + CoA + NADP+ <=> Acetyl-CoA + CO2 + NADPH + H+ (R00706, EC 1.2.1.18). Catalysed by malonate-semialdehyde dehydrogenase (acetylating) / methylmalonate-semialdehyde dehydrogenase: MUO14_06730, MUO14_23605.
O-Phospho-L-homoserine <=> L-Threonine. O-Phospho-L-homoserine + H2O <=> L-Threonine + Orthophosphate (R01466, EC 4.2.3.1). Catalysed by threonine synthase: thrC (MUO14_05685), MUO14_13625.
Ascorbate <=> L-Ascorbate 6-phosphate. Protein N(pi)-phospho-L-histidine + Ascorbate <=> Protein histidine + L-Ascorbate 6-phosphate (R07671, EC 2.7.1.194). Catalysed by ascorbate PTS system EIIB component: MUO14_11210; ascorbate PTS system EIIC component: MUO14_11215.
(GalNAc)2 (GlcA)1 (S)1 <=> DWA-2. G13043 + H2O <=> DWA-2 + N-Acetylgalactosamine (R07824, EC 3.2.1.35). Catalysed by hyaluronoglucosaminidase: MUO14_19385.
Acetoacetate <=> (R)-3-Hydroxybutanoate. (R)-3-Hydroxybutanoate + NAD+ <=> Acetoacetate + NADH + H+ (R01361, EC 1.1.1.30). Catalysed by 3-hydroxybutyrate dehydrogenase: MUO14_18095.
L-Serine <=> Pyruvate. L-Serine <=> Pyruvate + Ammonia (R00220, EC 4.3.1.17, 4.3.1.19). Catalysed by L-serine dehydratase: sdaAA (MUO14_04630), sdaAB (MUO14_04635), sdaAB (MUO14_22840), sdaAA (MUO14_22845); threonine dehydratase: ilvA.
3-Aminopropanal <=> beta-Alanine. 3-Aminopropanal + NAD+ + H2O <=> beta-Alanine + NADH + H+ (R00904, EC 1.2.1.3). Catalysed by aldehyde dehydrogenase (NAD+): MUO14_01250, MUO14_07530, MUO14_08815, MUO14_16755, MUO14_17645, MUO14_18615.
8-Amino-7-(carboxyamino)nonanoate <=> Dethiobiotin. 8-Amino-7-(carboxyamino)nonanoate + ATP <=> Dethiobiotin + ADP + Orthophosphate (R12934, EC 6.3.3.3). Catalysed by dethiobiotin synthetase: bioD.
UDP-2,3-diacetamido-2,3-dideoxy-alpha-D-glucuronate <=> UDP-2,3-diacetamido-2,3-dideoxy-alpha-D-mannuronate (R09600, EC 5.1.3.23). Catalysed by UDP-GlcNAc3NAcA epimerase: wecB (MUO14_06110).
Decaprenol phosphate + UDP-N-acetyl-D-glucosamine <=> GlcNAc-pyrophosphoryldecaprenol. UDP-N-acetyl-D-glucosamine + Decaprenol phosphate <=> UMP + GlcNAc-pyrophosphoryldecaprenol (R12075, EC 2.7.8.35). Catalysed by UDP-GlcNAc:undecaprenyl-phosphate/decaprenyl-phosphate GlcNAc-1-phosphate transferase: MUO14_05540, MUO14_05630.
1D-myo-Inositol 3-phosphate <=> myo-Inositol. 1D-myo-Inositol 3-phosphate + H2O <=> myo-Inositol + Orthophosphate (R01187, EC 3.1.3.25). Catalysed by myo-inositol-1(or 4)-monophosphatase: MUO14_22010.
UDP-alpha-D-galactose <=> UDP-glucose. UDP-glucose <=> UDP-alpha-D-galactose (R00291, EC 5.1.3.2). Catalysed by UDP-glucose 4-epimerase: MUO14_06115, galE (MUO14_07925).
1-Acyl-sn-glycerol 3-phosphate <=> Phosphatidate. Phosphatidate + CoA <=> 1-Acyl-sn-glycerol 3-phosphate + Acyl-CoA (R02241, EC 2.3.1.51). Catalysed by 1-acyl-sn-glycerol-3-phosphate acyltransferase: MUO14_00875.
[Lipoyl-carrier protein E2]-N6-octanoyl-L-lysine <=> Enzyme N6-(dihydrolipoyl)lysine. [Lipoyl-carrier protein E2]-N6-octanoyl-L-lysine + [Fe-S] cluster scaffold protein carrying a [4Fe-4S]2+ cluster + 2 S-Adenosyl-L-methionine + 2 Reduced [2Fe-2S] ferredoxin + 8 H+ <=> Enzyme N6-(dihydrolipoyl)lysine + [Fe-S] cluster scaffold protein + 2 Hydrogen sulfide + 4 Fe2+ + 2 L-Methionine + 2 5'-Deoxyadenosine + 2 Oxidized [2Fe-2S] ferredoxin (R12423, EC 2.8.1.8). Catalysed by lipoyl synthase: lipA.
2,5-Dioxopentanoate <=> 2-Oxoglutarate. 2,5-Dioxopentanoate + NADP+ + H2O <=> 2-Oxoglutarate + NADPH + H+ (R00264, EC 1.2.1.3). Catalysed by aldehyde dehydrogenase (NAD+): MUO14_01250, MUO14_07530, MUO14_08815, MUO14_16755, MUO14_17645, MUO14_18615.
Ectoine <=> N(alpha)-Acetyl-L-2,4-diaminobutyrate. Ectoine + H2O <=> N(alpha)-Acetyl-L-2,4-diaminobutyrate (R09800, EC 3.5.4.44). Catalysed by ectoine hydrolase: MUO14_10695.
3-Phospho-D-glycerate <=> 3-Phosphonooxypyruvate. 3-Phospho-D-glycerate + NAD+ <=> 3-Phosphonooxypyruvate + NADH + H+ (R01513, EC 1.1.1.95). Catalysed by D-3-phosphoglycerate dehydrogenase / 2-oxoglutarate reductase: serA (MUO14_11545), MUO14_21170, MUO14_22720, MUO14_23785.
Phosphatidate <=> CDP-diacylglycerol. CTP + Phosphatidate <=> Diphosphate + CDP-diacylglycerol (R01799, EC 2.7.7.41). Catalysed by phosphatidate cytidylyltransferase: MUO14_23195.
L-Arogenate <=> L-Phenylalanine. L-Arogenate <=> L-Phenylalanine + H2O + CO2 (R00691, EC 4.2.1.51). Catalysed by prephenate dehydratase: pheA.
L-Glutamate 5-semialdehyde <=> L-Glutamate. L-Glutamate 5-semialdehyde + NADP+ + H2O <=> L-Glutamate + NADPH + H+ (R13148, EC 1.2.1.88). Catalysed by 1-pyrroline-5-carboxylate dehydrogenase: pruA (MUO14_06700), pruA (MUO14_16160).
UDP-glucose <=> UDP-6-sulfoquinovose. UDP-glucose + Sulfite <=> UDP-6-sulfoquinovose + H2O (R05775, EC 3.13.1.1). Catalysed by UDP-sulfoquinovose synthase: MUO14_00180.
UDP-glucuronate <=> UDP-D-galacturonate (R01385, EC 5.1.3.6). Catalysed by UDP-glucuronate 4-epimerase: MUO14_09080.
Hexadecanoic acid <=> Palmitoyl-CoA. ATP + Hexadecanoic acid + CoA <=> AMP + Palmitoyl-CoA + Diphosphate (R01280, EC 6.2.1.3). Catalysed by long-chain-fatty-acid---CoA ligase: MUO14_03680, MUO14_06540, MUO14_15890, MUO14_20600.
Ubiquinone + NADH + H+ => Ubiquinol + NAD+. Ubiquinone + NADH + H+ + 4 H+ <=> Ubiquinol + NAD+ + 4 H+ (R11945, EC 7.1.1.2). Catalysed by NADH-quinone oxidoreductase subunit N: MUO14_16230.
D-Ribose 5-phosphate <=> 5-Phospho-alpha-D-ribose 1-diphosphate. ATP + D-Ribose 5-phosphate <=> AMP + 5-Phospho-alpha-D-ribose 1-diphosphate (R01049, EC 2.7.6.1). Catalysed by ribose-phosphate pyrophosphokinase: MUO14_12130.
D-Ribose 5-phosphate + D-Glyceraldehyde 3-phosphate + L-Glutamine <=> Pyridoxal phosphate. D-Ribose 5-phosphate + D-Glyceraldehyde 3-phosphate + L-Glutamine <=> Pyridoxal phosphate + L-Glutamate + 3 H2O + Orthophosphate (R10089, EC 4.3.3.6). Catalysed by pyridoxal 5'-phosphate synthase pdxS subunit: pdxS (MUO14_11785); pyridoxal 5'-phosphate synthase pdxT subunit: pdxT (MUO14_11790).
2-Oxoadipate <=> Glutaryl-CoA. 2-Oxoadipate + CoA + NAD+ <=> Glutaryl-CoA + CO2 + NADH + H+ (R01933, EC 1.2.1.-). Catalysed by dihydrolipoyl dehydrogenase: lpdA; 2-oxoglutarate dehydrogenase E2 component (dihydrolipoamide succinyltransferase): odhB.
Cadaverine <=> N-Hydroxycadaverine. Cadaverine + FADH2 + Oxygen <=> N-Hydroxycadaverine + FAD + H2O (R13598, EC 1.14.13.-). Catalysed by putrescine/cadaverine/1,3-diaminopropane N-hydroxylase: MUO14_04915, MUO14_10535, MUO14_11940.
3-Oxostearoyl-[acp] <=> (3R)-3-Hydroxyoctadecanoyl-[acyl-carrier protein]. 3-Oxostearoyl-[acp] + NADPH + H+ <=> (3R)-3-Hydroxyoctadecanoyl-[acyl-carrier protein] + NADP+ (R07763, EC 1.1.1.100). Catalysed by 3-oxoacyl-[acyl-carrier protein] reductase: MUO14_03970, MUO14_06065, fabG, MUO14_15555, MUO14_16805, MUO14_17640, MUO14_23365.
(3R)-3-Hydroxyoctadecanoyl-[acyl-carrier protein] <=> (2E)-Octadecenoyl-[acp]. (3R)-3-Hydroxyoctadecanoyl-[acyl-carrier protein] <=> (2E)-Octadecenoyl-[acp] + H2O (R07764, EC 2.3.1.-, 4.2.1.-). Catalysed by 3-hydroxyacyl-[acyl-carrier-protein] dehydratase: fabZ.
(2E)-Octadecenoyl-[acp] <=> Octadecanoyl-[acyl-carrier protein]. (2E)-Octadecenoyl-[acp] + NADH + H+ <=> Octadecanoyl-[acyl-carrier protein] + NAD+ (R07765, EC 1.3.1.9). Catalysed by enoyl-[acyl-carrier protein] reductase I: fabI; enoyl-[acyl-carrier protein] reductase II: MUO14_18560.
Octanoic acid <=> [Lipoyl-carrier protein E2]-N6-octanoyl-L-lysine. ATP + Octanoic acid + Lipoyl-carrier protein E2 <=> [Lipoyl-carrier protein E2]-N6-octanoyl-L-lysine + AMP + Diphosphate (R12429, EC 6.3.1.20). Catalysed by lipoate---protein ligase: MUO14_20595.
Retinol <=> Retinal. Retinol + NAD+ <=> Retinal + NADH + H+ (R02124, EC 1.1.1.1). Catalysed by S-(hydroxymethyl)glutathione dehydrogenase / alcohol dehydrogenase: MUO14_12855.
CoA <=> Acyl-carrier protein. CoA + Apo-[acyl-carrier protein] <=> Adenosine 3',5'-bisphosphate + Acyl-carrier protein (R01625, EC 2.7.8.7). Catalysed by holo-[acyl-carrier protein] synthase: acpS (MUO14_14760).
Acetoacetyl-CoA <=> Acetoacetate. Succinyl-CoA + Acetoacetate <=> Succinate + Acetoacetyl-CoA (R00410, EC 2.8.3.5). Catalysed by 3-oxoacid CoA-transferase subunit A: MUO14_15785, MUO14_18085, MUO14_22675; 3-oxoacid CoA-transferase subunit B: MUO14_15790, MUO14_18090, MUO14_22680.
Acetoacetyl-CoA <=> (S)-3-Hydroxybutanoyl-CoA. (S)-3-Hydroxybutanoyl-CoA + NADP+ <=> Acetoacetyl-CoA + NADPH + H+ (R01976, EC 1.1.1.157). Catalysed by 3-hydroxybutyryl-CoA dehydrogenase: MUO14_06520, MUO14_06535, MUO14_08695, MUO14_18620, MUO14_18870, MUO14_22700.
3-Oxopropanoate <=> beta-Alanine. beta-Alanine + 2-Oxoglutarate <=> 3-Oxopropanoate + L-Glutamate (R00908, EC 2.6.1.19). Catalysed by 4-aminobutyrate aminotransferase / (S)-3-amino-2-methylpropionate transaminase / 5-aminovalerate transaminase: gabT.
Propanoyl-CoA <=> Propanoyl phosphate. Propanoyl-CoA + Orthophosphate <=> Propanoyl phosphate + CoA (R00921, EC 2.3.1.8). Catalysed by phosphate acetyltransferase: pta.
Propanoyl-CoA <=> 2-Methylacetoacetyl-CoA. Propanoyl-CoA + Acetyl-CoA <=> CoA + 2-Methylacetoacetyl-CoA (R00927, EC 2.3.1.16). Catalysed by acetyl-CoA acyltransferase: MUO14_04760.
Propanoyl-CoA <=> Enzyme N6-(S-propyldihydrolipoyl)lysine. Propanoyl-CoA + Enzyme N6-(dihydrolipoyl)lysine <=> CoA + Enzyme N6-(S-propyldihydrolipoyl)lysine (R10998, EC 2.3.1.168). Catalysed by 2-oxoisovalerate dehydrogenase E2 component (dihydrolipoyl transacylase): MUO14_01345.
L-Glutamate <=> L-Glutamine. L-Glutamine + H2O <=> L-Glutamate + Ammonia (R00256, EC 3.5.1.2, 6.3.5.5). Catalysed by glutaminase: glsA (MUO14_13885), glsA (MUO14_22045); carbamoyl-phosphate synthase large subunit: MUO14_10505; carbamoyl-phosphate synthase small subunit: MUO14_10510, MUO14_22395; phosphoribosylformylglycinamidine synthase subunit PurQ / glutaminase: purQ.
2-Oxoglutaramate <=> 2-Oxoglutarate. 2-Oxoglutaramate + H2O <=> 2-Oxoglutarate + Ammonia (R00269, EC 3.5.1.3). Catalysed by omega-amidase: MUO14_14490.
2-Oxoglutarate <=> L-Glutamate. 2 L-Glutamate + NADP+ <=> L-Glutamine + 2-Oxoglutarate + NADPH + H+ (R00114, EC 1.4.1.13). Catalysed by glutamate synthase (NADPH) small chain: MUO14_07200.
L-Glutamate <=> (S)-1-Pyrroline-5-carboxylate. (S)-1-Pyrroline-5-carboxylate + NAD+ + 2 H2O <=> L-Glutamate + NADH + H+ (R00707, EC 1.2.1.88). Catalysed by 1-pyrroline-5-carboxylate dehydrogenase: pruA.
2-Oxoglutarate <=> L-Glutamate. L-Glutamate + NAD+ + H2O <=> 2-Oxoglutarate + Ammonia + NADH + H+ (R00243, EC 1.4.1.2, 1.4.1.3). Catalysed by glutamate dehydrogenase: MUO14_00915, MUO14_01290, MUO14_16320; glutamate dehydrogenase (NAD(P)+): MUO14_15180, MUO14_18500.
(4R)-4-Hydroxy-2-oxoglutarate <=> L-erythro-4-Hydroxyglutamate. L-erythro-4-Hydroxyglutamate + 2-Oxoglutarate <=> (4R)-4-Hydroxy-2-oxoglutarate + L-Glutamate (R05052, EC 2.6.1.1). Catalysed by aspartate aminotransferase: MUO14_00650.
L-erythro-4-Hydroxyglutamate <=> L-1-Pyrroline-3-hydroxy-5-carboxylate. L-1-Pyrroline-3-hydroxy-5-carboxylate + NAD+ + 2 H2O <=> L-erythro-4-Hydroxyglutamate + NADH + H+ (R04444, EC 1.2.1.88). Catalysed by 1-pyrroline-5-carboxylate dehydrogenase: pruA.
L-erythro-4-Hydroxyglutamate <=> L-1-Pyrroline-3-hydroxy-5-carboxylate. L-1-Pyrroline-3-hydroxy-5-carboxylate + NADP+ + 2 H2O <=> L-erythro-4-Hydroxyglutamate + NADPH + H+ (R04445, EC 1.2.1.88). Catalysed by 1-pyrroline-5-carboxylate dehydrogenase: pruA.
L-erythro-4-Hydroxyglutamate <=> L-4-Hydroxyglutamate semialdehyde. L-erythro-4-Hydroxyglutamate + NADH + H+ <=> L-4-Hydroxyglutamate semialdehyde + NAD+ + H2O (R05051, EC 1.2.1.88). Catalysed by 1-pyrroline-5-carboxylate dehydrogenase: pruA.
(4R)-4-Hydroxy-2-oxoglutarate <=> L-erythro-4-Hydroxyglutamate. D-Aspartate + (4R)-4-Hydroxy-2-oxoglutarate <=> Oxaloacetate + L-erythro-4-Hydroxyglutamate (R05053, EC 2.6.1.21). Catalysed by D-alanine transaminase: dat (MUO14_20030).
Glyoxylate <=> Glycolate. Glycolate + Acceptor <=> Glyoxylate + Reduced acceptor (R00476, EC 1.1.99.14). Catalysed by glycolate dehydrogenase FAD-linked subunit: MUO14_18220, MUO14_21335; glycolate dehydrogenase FAD-binding subunit: MUO14_21325; glycolate dehydrogenase iron-sulfur subunit: MUO14_18225, MUO14_21330.
Glycolaldehyde <=> Glycolate. Glycolaldehyde + NAD+ + H2O <=> Glycolate + NADH + H+ (R01333, EC 1.2.1.21). Catalysed by lactaldehyde dehydrogenase / glycolaldehyde dehydrogenase: aldA (MUO14_11915), aldA (MUO14_23765).
Pyridoxine <=> Pyridoxine phosphate. ATP + Pyridoxine <=> ADP + Pyridoxine phosphate (R01909, EC 2.7.1.35). Catalysed by pyridoxine kinase: thiD (MUO14_10180).
Glycine <=> L-2-Amino-3-oxobutanoic acid. Acetyl-CoA + Glycine <=> CoA + L-2-Amino-3-oxobutanoic acid (R00371, EC 2.3.1.29). Catalysed by glycine C-acetyltransferase: MUO14_23420.
Glycine <=> L-Threonine. L-Threonine <=> Glycine + Acetaldehyde (R00751, EC 4.1.2.48). Catalysed by threonine aldolase: ltaE (MUO14_11440).
L-Threonine <=> L-2-Amino-3-oxobutanoic acid. L-Threonine + NAD+ <=> L-2-Amino-3-oxobutanoic acid + NADH + H+ (R01465, EC 1.1.1.103). Catalysed by threonine 3-dehydrogenase: tdh (MUO14_23415).
Acetate <=> Acetyl adenylate. ATP + Acetate <=> Diphosphate + Acetyl adenylate (R00316, EC 6.2.1.1). Catalysed by acetyl-CoA synthetase: MUO14_00175, acsA, MUO14_19120.
Acetyl adenylate <=> Acetyl-CoA. Acetyl adenylate + CoA <=> AMP + Acetyl-CoA (R00236, EC 6.2.1.1). Catalysed by acetyl-CoA synthetase: MUO14_00175, acsA, MUO14_19120.
Acetaldehyde <=> Acetate. Acetaldehyde + NAD+ + H2O <=> Acetate + NADH + H+ (R00710, EC 1.2.1.3). Catalysed by aldehyde dehydrogenase (NAD+): MUO14_01250, MUO14_07530, MUO14_08815, MUO14_16755, MUO14_17645, MUO14_18615.
Acetaldehyde <=> Acetate. Acetaldehyde + NADP+ + H2O <=> Acetate + NADPH + H+ (R00711, EC 1.2.1.-). Catalysed by aldehyde dehydrogenase: MUO14_10205.
Acetaldehyde <=> Phosphonoacetaldehyde. Phosphonoacetaldehyde + H2O <=> Acetaldehyde + Orthophosphate (R00747, EC 3.11.1.1). Catalysed by phosphonoacetaldehyde hydrolase: MUO14_08065.
